One subsystem of 765963.4 (emmamglass/Bacterial_Pathogens_GENRE_Database), a genome-scale metabolic model of Helicobacter pylori PeCan4: 14 reactions and 14 genes.
The model file names no subsystems; reactions are grouped by the subsystem or pathway that their identifiers have in BiGG, VMH, KEGG or MetaCyc, so a group may be only a fragment of its pathway.
Gene identifiers with a prefix, such as hpc:HPPC_05760, appear to be sequence matches in KEGG and can belong to other species.

- Ribose 1-phosphate ⇌ alpha-D-Ribose 5-phosphate in the cytosol. Phosphoglucomutase (EC 5.4.2.2, 5.4.2.7), encoded by hpc:HPPC_05760 or hpc:HPPC_06270 or stur:STURON_00823.
- D-Xylulose5-phosphate + alpha-D-Ribose 5-phosphate ⇌ Glyceraldehyde3-phosphate + Sedoheptulose7-phosphate in the cytosol. Transketolase (EC 2.2.1.1), encoded by hpc:HPPC_01820.
- Glyceraldehyde3-phosphate + Sedoheptulose7-phosphate ⇌ D-fructose-6-phosphate + D-Erythrose4-phosphate in the cytosol. Transaldolase (EC 2.2.1.2), encoded by hpc:HPPC_07335.
- D-Xylulose5-phosphate + D-Erythrose4-phosphate ⇌ Glyceraldehyde3-phosphate + 6-O-phosphonato-beta-D-fructofuranose in the cytosol. D-Fructose 6-phosphate:D-glyceraldehyde-3-phosphate glycolaldehyde transferase (EC 2.2.1.1), encoded by hpc:HPPC_01820.
- 2-Keto-3-deoxy-6-phosphogluconate ⇌ Pyruvate + Glyceraldehyde3-phosphate in the cytosol. 2-Dehydro-3-Deoxy-D-Gluconate-6-Phosphate D-Glyceraldehyde-3-Phosphate-Lyase (EC 4.1.2.-, 4.1.2.14), encoded by hpc:HPPC_05335.
- deoxyribose-5-phosphate ⇌ Acetaldehyde + Glyceraldehyde3-phosphate in the cytosol. 2-Deoxy-D-Ribose-5-Phosphate Acetaldehyde-Lyase (D-Glyceraldehyde-3-Phosphate-Forming) (EC 4.1.2.4), encoded by tid:Thein_0176.
- deoxyribose-1-phosphate ⇌ deoxyribose-5-phosphate in the cytosol. 2-Deoxy-D-ribose 1-phosphate 1,5-phosphomutase (EC 5.4.2.7), encoded by hpc:HPPC_05760.
- NADP + beta-D-Glucose 6-phosphate ⇌ NADPH + H+ + 6-phospho-D-glucono-1-5-lactone in the cytosol. 6-phosphoglucose dehydrogenase (EC 1.1.1.49), encoded by hpc:HPPC_05345.
- 6-phospho-D-glucono-1-5-lactone + H2O ⇌ 6-Phospho-D-gluconate + H+ in the cytosol. 6-Phosphogluconolactonase (EC 3.1.1.31), encoded by hpc:HPPC_05350.
- 6-Phospho-D-gluconate → 2-Dehydro-3-deoxy-D-galactonate 6-phosphate + H2O in the cytosol. 6-Phospho-D-gluconate hydro-lyase(2-dehydro-3-deoxy-6-phospho-D-gluconate-forming) (EC 4.2.1.12), encoded by hpc:HPPC_05340.
- NADP + 6-Phospho-D-gluconate ⇌ NADPH + CO2 + D-Ribulose5-phosphate in the cytosol. Phosphogluconate Dehydrogenase (Decarboxylating) (EC 1.1.1.351, 1.1.1.44), encoded by snu:SPNA45_01674.
- D-Ribulose5-phosphate ⇌ D-Xylulose5-phosphate in the cytosol. Erythrose-4-Phosphate Epimerase (EC 5.1.3.1), encoded by hpc:HPPC_07610.
- ribose-5-phosphate ⇌ D-Ribulose5-phosphate in the cytosol. 5-phosphoribose isomerase (EC 5.3.1.6), encoded by hpc:HPPC_02845.
- ATP + ribose-5-phosphate ⇌ AMP + H+ + PRPP in the cytosol. 5-phosphoribose pyrophosphorylase (EC 2.7.6.1), encoded by hpc:HPPC_03760.

Subsystem: Pentose phosphate pathway